Vitamin B6 metabolism in Dorea sp. D27
Subsystem of 658665.0 (lanl/friendlyNets), a genome-scale metabolic model of Dorea sp. D27. It holds 8 reactions and 5 genes.
The model file names no subsystems; reactions are grouped by the subsystem or pathway that their identifiers have in BiGG, VMH, KEGG or MetaCyc, so a group may be only a fragment of its pathway.

1. NAD-dependent threonine 4-phosphate dehydrogenase (rxn03951_c0), EC 1.1.1.262
   4-(Phosphonooxy)-threonine + NAD <-> 2-Amino-3-oxo-4-phosphonooxybutyrate + NADH + H+  (cytosol)
   Genes: WP_049728868.1

2. ATP:pyridoxal 5'-phosphotransferase (rxn00124_c0), EC 2.7.1.35
   Pyridoxal + ATP -> ADP + Pyridoxal phosphate + H+  (cytosol)
   Genes: WP_049730073.1

3. O-Phospho-4-hydroxy-L-threonine phospho-lyase (adding water) (rxn03446_c0), EC 4.2.3.1
   H2O + 4-(Phosphonooxy)-threonine -> 4-Hydroxy-L-threonine + Phosphate  (cytosol)
   Genes: WP_049728271.1

4. ATP:pyridoxine 5'-phosphotransferase (rxn01396_c0), EC 2.7.1.-, 2.7.1.35
   Pyridoxol + ATP -> Pyridoxine phosphate + ADP + H+  (cytosol)
   Genes: WP_049730073.1

5. Pyridoxine 5-phosphate:oxygen oxidoreductase (deaminating) (rxn00209_c0), EC 1.4.3.5
   O2 + Pyridoxine phosphate -> Pyridoxal phosphate + H2O2  (cytosol)
   Genes: WP_242847400.1

6. ATP:pyridoxal 5'-phosphotransferase (rxn01807_c0), EC 2.7.1.35
   PM + ATP -> ADP + H+ + Pyridoxamine phosphate  (cytosol)
   Genes: WP_049730073.1

7. Pyridoxamine-5'-phosphate:oxygen oxidoreductase (deaminating) (rxn00208_c0), EC 1.4.3.5
   Pyridoxamine phosphate + H2O + O2 -> Pyridoxal phosphate + NH3 + H2O2  (cytosol)
   Genes: WP_242847400.1

8. O-Phospho-4-hydroxy-L-threonine:2-oxoglutarate aminotransferase (rxn03445_c0), EC 2.6.1.52
   2-Oxoglutarate + 4-(Phosphonooxy)-threonine <-> 2-Oxo-3-hydroxy-4-phosphobutanoate + L-Glutamate  (cytosol)
   Genes: WP_049729644.1

Genes: WP_242847400.1, WP_049728868.1, WP_049730073.1, WP_049728271.1, WP_049729644.1